One subsystem of YL27 (AGStecher/OMM12-Resource), a genome-scale metabolic model of an organism or community that the file does not name: 8 reactions and 6 genes.

1. hydrogen-carbonate:L-glutamine amido-ligase (ADP-forming, carbamate-phosphorylating), EC 6.3.5.5, 2.7.2.9
   H2O + 2 ATP + L-Glutamine + H2CO3 => 2 H+ + 2 ADP + Phosphate + L-Glutamate + Carbamoylphosphate  (cytosol)
   Genes: (QQR08899_1 or QQR10436_1) and QQR08900_1

2. Carbamoyl-phosphate:L-aspartate carbamoyltransferase, EC 2.1.3.2
   Carbamoylphosphate + L-Aspartate <=> H+ + Phosphate + N-Carbamoyl-L-aspartate  (cytosol)
   Genes: QQR08357_1

3. (S)-Dihydroorotate amidohydrolase, EC 3.5.2.3
   H2O + S-Dihydroorotate <=> H+ + N-Carbamoyl-L-aspartate  (cytosol)

4. rxn07456, EC 6.3.5.5, 2.7.2.9
   2 ATP + NH3 + H2CO3 => 2 H+ + 2 ADP + Phosphate + Carbamoylphosphate  (cytosol)
   Genes: (QQR08899_1 or QQR10436_1) and QQR08900_1

5. (S)-dihydroorotate:quinone oxidoreductase, EC 1.3.98.1, 1.3.3.1
   S-Dihydroorotate + Ubiquinone-8 => Orotate + Ubiquinol-8  (cytosol)

6. Orotidine-5'-phosphate:diphosphate phospho-alpha-D-ribosyl-transferase, EC 2.4.2.10
   PRPP + Orotate => H+ + PPi + Orotidylic acid  (cytosol)
   Genes: QQR09978_1

7. orotidine-5'-phosphate carboxy-lyase (UMP-forming), EC 4.1.1.23
   H+ + Orotidylic acid => CO2 + UMP  (cytosol)
   Genes: QQR09110_1

8. 5-fluorouridine monophosphate:diphosphate phospho-alpha-D-ribosyl-transferase, EC 2.4.2.10
   PRPP + 5-FU => PPi + 5-Fluorouridine monophosphate  (cytosol)
   Genes: QQR09978_1

Genes: QQR08899_1, QQR10436_1, QQR08900_1, QQR09110_1, QQR08357_1, QQR09978_1

Subsystem: UMP biosynthesis I